AGORA2 Pseudomonas stutzeri RCH2: Pyruvate metabolism
Organism: Pseudomonas stutzeri RCH2
13 reactions and 25 genes.
Reactions are grouped by the subsystem they have in other AGORA2 strains.

1. aldehyde dehydrogenase (aminoacetaldehyde, nad[c]), EC 1.2.1.3
   Aminoacetaldehyde + H2O + NAD+ ⇌ Glycine + 2 H+ + NADH  (cytoplasm)
   Genes: PSEST_RS03280 or PSEST_RS01220 or PSEST_RS21005 or PSEST_RS11100 or PSEST_RS04415

2. Acetyl-CoA:carbon-dioxide ligase (ADP-forming), EC 6.4.1.2
   Acetyl-CoA + Carboxybiotin-carboxyl-carrier protein → Holocarboxylase (biotin covalent bound to Lys residue of apoC) + Malonyl-CoA  (cytoplasm)
   Genes: PSEST_RS12600 and PSEST_RS13750

3. acetate kinase, EC 2.7.2.1
   Acetate + ATP ⇌ Acetyl phosphate + ADP  (cytoplasm)
   Genes: PSEST_RS15620

4. phosphotransacetylase, EC 2.3.1.8
   Acetyl-CoA + phosphate ⇌ Acetyl phosphate + CoA  (cytoplasm)
   Genes: PSEST_RS15625

5. 2-Oxogluterate synthase, EC 1.2.4.2, 1.8.1.4, 2.3.1.61
   CO2 + NADH + Succinyl-CoA → 2-Oxoglutarate + CoA + NAD+  (cytoplasm)
   Genes: PSEST_RS12160 or PSEST_RS12150 or PSEST_RS12155

6. alcohol dehydrogenase (glycerol), EC 1.1.1.1
   D-Glyceraldehyde + H+ + NADH ⇌ Glycerol + NAD+  (cytoplasm)
   Genes: PSEST_RS03285 or PSEST_RS06225 or PSEST_RS21065 or PSEST_RS06990 or PSEST_RS18390 or PSEST_RS19310 or PSEST_RS11065

7. Malic Enzyme (NADP), EC 1.1.1.40
   L-malate + NADP+ → CO2 + NADPH + Pyruvate  (cytoplasm)
   Genes: PSEST_RS18090

8. D-Lactate Dehydrogenase, EC 1.1.1.28
   D-lactate + NAD+ ⇌ H+ + NADH + Pyruvate  (cytoplasm)
   Genes: PSEST_RS19790

9. phosphoenolpyruvate carboxylase, reversible, EC 4.1.1.31
   H+ + Oxaloacetate + phosphate ⇌ CO2 + H2O + Phosphoenolpyruvate  (cytoplasm)
   Genes: PSEST_RS07600

10. D-Lactate dehydrogenase irreversible, EC 1.1.2.4, 1.1.2.5
   2 Ferricytochrome c + D-lactate → 2 Ferrocytochrome C + 2 H+ + Pyruvate  (cytoplasm)
   Genes: PSEST_RS19790

11. Hydroxyacylglutathione Hydrolase, EC 3.1.2.6
   H2O + (R)-S-lactoylglutathionate(1-) → Reduced glutathione + H+ + D-lactate  (cytoplasm)
   Genes: PSEST_RS10110

12. Lactoylglutathione Lyase, EC 4.4.1.5
   Reduced glutathione + methylglyoxal → (R)-S-lactoylglutathionate(1-)  (cytoplasm)
   Genes: PSEST_RS03115 or PSEST_RS15180

13. D-lactate dehydrogenase, EC 1.1.2.4
   D-lactate + Ubiquinone-8 → Pyruvate + Ubiquinol-8  (cytoplasm)
   Genes: PSEST_RS19790